Benzoxazinoid biosynthesis in Escherichia coli O6:H1 (strain CFT073 / ATCC 700928 / UPEC)
Subsystem of Path2Models BMID000000141727, a genome-scale metabolic model of Escherichia coli O6:H1 (strain CFT073 / ATCC 700928 / UPEC). It holds 1 reaction and 1 gene.
The model assigns no subsystems; reactions are grouped by the KEGG pathway of their KEGG reaction, so a group may be only a fragment of its pathway. Arrows are two-way because the pipeline did not curate directions.

reaction | equation | compartment | EC | gene rule | PMID
MNXR5141_i: (1S,2R)-1-C-(indol-3-yl)glycerol 3-phosphate D-glyceraldehyde-3-phosphate-lyase | indole + D-glyceraldehyde 3-phosphate ⇌ (1S,2R)-1-C-(indol-3-yl)glycerol 3-phosphate(2-) | intracellular | 4.1.2.8, 4.2.1.20 | c1725 | -